A KEGG organism pathway
Organism: Flavobacterium okayamense (Prokaryotes > Bacteria > Bacteroidota > Flavobacterium)
Derived from the reference map by orthology, which does not show that the pathway is active here.
Only part of this genome's gene assignments is listed here.

Reaction sequence 1 (genes listed for only part of it):
Step 1: Nitrate => Nitrite. Reaction R00798.
Step 2: Nitrite => Nitric oxide. Nitric oxide + H2O + Ferricytochrome c <=> Nitrite + Ferrocytochrome c + H+ (R00783, EC 1.7.2.1). Catalysed by nitrite reductase (NO-forming): KK2020170_11910. Alternatively: Nitric oxide + H2O + Oxidized azurin <=> Nitrite + Reduced azurin + H+ (R00785, EC 1.7.2.1). Catalysed by nitrite reductase (NO-forming): KK2020170_11910.
Step 3: Nitric oxide => Nitrous oxide. Reaction R00294.
Step 4: Nitrous oxide => Nitrogen. Nitrogen + 2 Ferricytochrome c + H2O <=> Nitrous oxide + 2 Ferrocytochrome c + 2 H+ (R02804, EC 1.7.2.4). Catalysed by nitrous-oxide reductase: nosZ (KK2020170_12060).

Name of this pathway: Nitrogen cycle - Flavobacterium okayamense
KEGG pathway fok01310
Class: Pathway map

This map is essentially the same as map00910 Nitrogen metabolism, but an emphasis here is how chemical compounds are transformed as a biogeochemical cycle and how different microorganisms are involved in specific transformation processes represented by KEGG module M numbers. They include: nitrogen fixation of converting atmospheric nitrogen to ammonia by diazotrophs, such as Rhizobium and Klebsiella, nitrification or oxidation of ammonia to nitrite and nitrate by denitrifying bacteria, such as Nitrosospira, denitrification or reduction of nitrate ultimately to molecular nitrogen by denitrifying bacteria, such as Pseudomonas, dissimilatory nitrate reduction from nitrate to ammonia by many bacteria including Enterobacteria, and annamox or anaerobic ammonium oxidation for conversion of nitrite and ammonium ion directly to molecular nitrogen by certain Planctomycetota. In the nitrogen cycle, eukaryotes are involved only in the energy-consuming assimilatory nitrate reduction. More details of organism groups responsible for each transformation step can be viewed from Taxonomy mapping.
